Heme synthesis in Streptococcus pneumoniae GA04672
Subsystem of AGORA2 Streptococcus pneumoniae GA04672, a genome-scale metabolic model of Streptococcus pneumoniae GA04672, version 2.01. It holds 7 reactions and 2 genes.

1. Ferrochelatase, Cytosol (FCLTc)
   Fe2+ + Protoporphyrin → 2 H+ + Protoheme  (cytosol)
   Genes: CN26_RS07955

2. glutamate-1-semialdehyde aminotransferase (G1SAT), EC 5.4.3.8
   L-Glutamate 1-semialdehyde ⇌ 5-Amino-4-oxopentanoate  (cytosol)

3. Porphobilinogen Synthase (PPBNGS), EC 4.2.1.24
   2 5-Amino-4-oxopentanoate → 2 H2O + H+ + Porphobilinogen  (cytosol)

4. Hydroxymethylbilane Synthase (HMBS), EC 2.5.1.61, 4.3.1.8
   H2O + 4 Porphobilinogen → Hydroxymethylbilane + 4 Ammonium  (cytosol)

5. Uroporphyrinogen-Iii Synthase (UPP3S), EC 4.2.1.75
   Hydroxymethylbilane → H2O + Uroporphyrinogen III  (cytosol)

6. Uroporphyrinogen Decarboxylase (Uroporphyrinogen Iii) (UPPDC1), EC 4.1.1.37
   4 H+ + Uroporphyrinogen III → 4 CO2 + Coproporphyrinogen III  (cytosol)

7. Coproporphyrinogen Oxidase (O2 Required) (CPPPGO), EC 1.3.3.3
   Coproporphyrinogen III + 2 H+ + O2 → 2 CO2 + 2 H2O + Protoporphyrinogen IX  (cytosol)
   Genes: CN26_RS09555

Genes: CN26_RS09555, CN26_RS07955